Lactobacillus pobuzihii E100301 = KCTC 13174 (Tjmoutinho/Lactobacillus), a genome-scale metabolic model of Ligilactobacillus pobuzihii E100301 = KCTC 13174: subsystems with one or two reactions
The model file names no subsystems; reactions are grouped by the subsystem or pathway that their identifiers have in BiGG, VMH, KEGG or MetaCyc, so a group may be only a fragment of its pathway.

1. (S)-3-Hydroxybutanoyl-CoA:NADP+ oxidoreductase, EC 1.1.1.157
   NADP + (S)-3-Hydroxybutyryl-CoA <=> NADPH + H+ + Acetoacetyl-CoA  (cytosol)
   Genes: 1242253_._4_._peg_._1036 or 1242253_._4_._peg_._1036
2. 4-hydroxybenzoate,NADH:oxygen oxidoreductase (1-hydroxylating, decarboxylating), EC 1.14.13.64
   H2O + NAD + CO2 + Quinol => NADH + O2 + 2 H+ + 4-Hydroxybenzoate  (cytosol)
Subsystem: Benzoate degradation

1. trans-2-Methyl-5-isopropylhexa-2,5-dienal dehydrogenase, EC 1.2.1.-
   H2O + NAD + trans-2-Methyl-5-isopropylhexa-2,5-dienal <=> NADH + 2 H+ + trans-2-Methyl-5-isopropylhexa-2,5-dienoic acid  (cytosol)
   Genes: 1242253_._4_._peg_._1589
2. cis-2-Methyl-5-isopropylhexa-2,5-dienal dehydrogenase, EC 1.2.1.-
   H2O + NAD + cis-2-Methyl-5-isopropylhexa-2,5-dienal <=> NADH + 2 H+ + cis-2-Methyl-5-isopropylhexa-2,5-dienoic acid  (cytosol)
   Genes: 1242253_._4_._peg_._1589
Subsystem: Limonene and pinene degradation

1. S-ribosylhomocysteine lyase, EC 4.4.1.21
   S-Ribosylhomocysteine => Homocysteine + 4-5-dihydroxy-2-3-pentanedione  (cytosol)
   Genes: 1242253_._4_._peg_._1864
Subsystem: S-adenosyl-L-methionine cycle I

1. Spermidine:putrescine 4-aminobutyltransferase (propane-1,3-diamine-forming), EC 2.5.1.44, 2.5.1.45
   Putrescine + Spermidine <=> 1,3-Propanediamine + Homospermidine  (cytosol)
   Genes: 1242253_._4_._peg_._1751
Subsystem: homospermidine biosynthesis

1. sn-glycerol 3-phosphate:ubiquinone-8 oxidoreductase, EC 1.1.5.3, 1.1.99.5
   Glycerol-3-phosphate + Ubiquinone-8 => Glycerone-phosphate + Ubiquinol-8  (cytosol)
   Genes: 1242253_._4_._peg_._1700
2. anaerobic glycerol-3-phosphate dehydrogenase, EC 1.1.5.3, 1.1.99.5
   Glycerol-3-phosphate + 2-Demethylmenaquinone 8 => Glycerone-phosphate + 2-Demethylmenaquinol 8  (cytosol)
   Genes: 1242253_._4_._peg_._1700
Subsystem: glycerol-3-phosphate to cytochrome bo oxidase electron transfer

1. diphosphate phosphohydrolase, EC 3.6.1.1
   H2O + PPi => 2 Phosphate + H+  (cytosol)
   Genes: 1242253_._4_._peg_._205
Subsystem: (aminomethyl)phosphonate degradation

1. Putrescine:putrescine 4-aminobutyltransferase (ammonia-forming), EC 2.5.1.44
   2 Putrescine <=> NH3 + Homospermidine  (cytosol)
   Genes: 1242253_._4_._peg_._1751
Subsystem: Tropane, piperidine and pyridine alkaloid biosynthesis

1. N-Acetyl-beta-alanine amidohydrolase, EC 3.5.1.21
   H2O + N-Acetyl-beta-alanine <=> Acetate + beta-Alanine  (cytosol)
   Genes: 1242253_._4_._peg_._1817
Subsystem: beta-Alanine metabolism

1. CTP:ethanolamine-phosphate cytidylyltransferase, EC 2.7.7.14
   CTP + Ciliatine <=> PPi + H+ + CMPciliatine  (cytosol)
   Genes: 1242253_._4_._peg_._13
Subsystem: Phosphonate and phosphinate metabolism

1. galactarate hydro-lyase (5-dehydro-4-deoxy-D-glucarate-forming), EC 4.2.1.42
   D-Mucic acid => H2O + 5-Dehydro-4-deoxy-D-glucarate  (cytosol)
   Genes: 1242253_._4_._peg_._1034
2. rxn07493, EC 2.7.7.-, 2.7.7.69
   Phosphate + H+ + GDP-L-galactose <=> GDP + L-Galactose 1-phosphate  (cytosol)
   Genes: 1242253_._4_._peg_._171
Subsystem: Ascorbate and aldarate metabolism

1. 2-deoxy-D-gluconate 3-dehydrogenase, EC 1.1.1.125
   NAD + 2-Deoxy-D-gluconate <=> NADH + H+ + 3-Dehydro-2-deoxy-D-gluconate  (cytosol)
   Genes: 1242253_._4_._peg_._358
Subsystem: 2-deoxy-D-glucose 6-phosphate degradation

1. N-(D-1-carboxyethyl)-beta-alanine:NAD+ oxidoreductase (beta-alanine-forming), EC 1.5.1.26
   H2O + NAD + beta-Alanopine <=> NADH + Pyruvate + H+ + beta-Alanine  (cytosol)
   Genes: 1242253_._4_._peg_._1963
Subsystem: pyruvate fermentation to opines

1. rxn07312, EC 2.1.1.41
   S-Adenosyl-L-methionine + Cycloartenol <=> S-Adenosyl-homocysteine + H+ + 24-Methylenecycloartanol  (cytosol)
   Genes: 1242253_._4_._peg_._173
2. S-Adenosyl-L-methionine:zymosterol C-methyltransferase, EC 2.1.1.41
   S-Adenosyl-L-methionine + Zymosterol <=> S-Adenosyl-homocysteine + H+ + Fecosterol  (cytosol)
   Genes: 1242253_._4_._peg_._173
Subsystem: Steroid biosynthesis

1. (5-Glutamyl)-peptide:amino-acid 5-glutamyltransferase, EC 2.3.2.2
   L-Glutamate + L-3-Cyanoalanine <=> H2O + gamma-Glutamyl-beta-cyanoalanine  (cytosol)
   Genes: 1242253_._4_._peg_._586
2. (Z)-phenylacetaldehyde-oxime hydro-lyase, EC 4.99.1.7
   (Z)-Phenylacetaldehyde oxime <=> H2O + Benzyl cyanide  (cytosol)
   Genes: 1242253_._4_._peg_._680
Subsystem: Cyanoamino acid metabolism

1. sucrose:sucrose 1'-beta-D-fructosyltransferase, EC 2.4.1.99
   2 Sucrose <=> D-Glucose + 1F-beta-D-Fructosylsucrose  (cytosol)
   Genes: 1242253_._4_._peg_._2095
Subsystem: fructan biosynthesis

1. glycerol transport in/out via diffusion reversible
   Glycerol [cytosol] <=> Glycerol [extracellular]
   Genes: 1242253_._4_._peg_._1699
Subsystem: glycerol degradation I

1. ATP:3'-dephospho-CoA 5-triphosphoribosyltransferase, EC 2.4.2.52, 2.7.8.25
   ATP + Dephospho-CoA <=> Adenine + 2'-(5''-triphosphoribosyl)-3'-dephospho-CoA  (cytosol)
   Genes: 1242253_._4_._peg_._1494
Subsystem: citrate lyase activation

1. rxn03762, EC 2.5.1.66
   L-Arginine + Glyceraldehyde3-phosphate <=> Phosphate + H+ + L-N2-(2-Carboxyethyl)arginine  (cytosol)
   Genes: 1242253_._4_._peg_._1504 or 1242253_._4_._peg_._693
Subsystem: Clavulanic acid biosynthesis

1. ATP:riboflavin 5'-phosphotransferase, EC 2.7.1.26
   ATP + Riboflavin <=> ADP + FMN + H+  (cytosol)
   Genes: (1242253_._4_._peg_._1804 or 1242253_._4_._peg_._87) and (1242253_._4_._peg_._1804 or 1242253_._4_._peg_._87)
2. ATP:FMN adenylyltransferase, EC 2.7.7.2
   ATP + FMN => PPi + FAD  (cytosol)
   Genes: (1242253_._4_._peg_._1804 or 1242253_._4_._peg_._87) and (1242253_._4_._peg_._1804 or 1242253_._4_._peg_._87)
Subsystem: Riboflavin metabolism

1. Sedoheptulose 1,7-bisphosphate D-glyceraldehyde-3-phosphate-lyase, EC 4.1.2.-, 4.1.2.13
   Sedoheptulose 1,7-bisphosphate <=> Glycerone-phosphate + D-Erythrose4-phosphate  (cytosol)
   Genes: 1242253_._4_._peg_._1898
2. D-fructose-6-phosphate D-erythrose-4-phosphate-lyase (adding phosphate; acetyl-phosphate-forming), EC 4.1.2.22
   Phosphate + D-fructose-6-phosphate => H2O + Acetylphosphate + D-Erythrose4-phosphate  (cytosol)
   Genes: 1242253_._4_._peg_._771
Subsystem: Carbon fixation in photosynthetic organisms

1. (S)-3-Hydroxybutanoyl-CoA:NADP+ oxidoreductase, EC 1.1.1.157, 1.1.1.36
   NADP + 3-Hydroxybutanoyl-CoA <=> NADPH + 2 H+ + Acetoacetyl-CoA  (cytosol)
   Genes: 1242253_._4_._peg_._1036
Subsystem: acetyl-CoA fermentation to butanoate II

1. acetyl-CoA:acetoacetyl-CoA C-acetyltransferase (thioester-hydrolysing, carboxymethyl-forming), EC 2.3.3.10, 4.1.3.5
   H2O + Acetyl-CoA + Acetoacetyl-CoA => CoA + H+ + HMG-CoA  (cytosol)
   Genes: 1242253_._4_._peg_._1601
Subsystem: Synthesis and degradation of ketone bodies

1. Shikimate:NADP+ 3-oxidoreductase, EC 1.1.1.25, 1.1.1.282
   NADP + Shikimate <=> NADPH + H+ + 3-Dehydroshikimate  (cytosol)
   Genes: 1242253_._4_._peg_._1676
2. L-arogenate:2-oxoglutarate aminotransferase, EC 2.6.1.57, 2.6.1.78
   Oxaloacetate + Pretyrosine <=> L-Aspartate + Prephenate  (cytosol)
   Genes: 1242253_._4_._peg_._203
Subsystem: Phenylalanine, tyrosine and tryptophan biosynthesis

1. Glutathione: 15-HPETE oxidoreductase, EC 1.11.1.9
   2 GSH + 15(S)-HPETE <=> H2O + Oxidized glutathione + 15(S)-HETE  (cytosol)
   Genes: 1242253_._4_._peg_._1967 or 1242253_._4_._peg_._2104
2. Glutathione: 5-HPETE oxidoreductase, EC 1.11.1.9
   2 GSH + 5(S)-HPETE <=> H2O + Oxidized glutathione + 5-HETE  (cytosol)
   Genes: 1242253_._4_._peg_._1967 or 1242253_._4_._peg_._2104
Subsystem: Arachidonic acid metabolism

1. rxn07261, EC 2.7.8.1
   CMP + 2 H+ + Plasmenylethanolamine <=> CDPethanolamine + 1-Alkenyl-2-acylglycerol  (cytosol)
   Genes: 1242253_._4_._peg_._1545
2. CDPethanolamine:1-alkyl-2-acylglycerol ethanolaminephosphotransferase, EC 2.7.8.1
   CDPethanolamine + 1-Alkyl-2-acylglycerol <=> CMP + 2 H+ + 1-Alkyl-2-acylglycerophosphoethanolamine  (cytosol)
   Genes: 1242253_._4_._peg_._1545
Subsystem: Ether lipid metabolism

1. ATP:lipoate adenylyltransferase, EC 2.7.7.63
   ATP + Lipoate <=> PPi + Lipoyl-AMP  (cytosol)
   Genes: 1242253_._4_._peg_._1803 or 1242253_._4_._peg_._1973
Subsystem: Lipoic acid metabolism

1. UDP galactose:undecaprenyl-phosphate galactose phosphotransferase, EC 2.7.8.6
   UDP-galactose + Undecaprenylphosphate <=> UMP + alpha-D-Galactosyl-diphosphoundecaprenol  (cytosol)
   Genes: 1242253_._4_._peg_._1012
Subsystem: succinoglycan biosynthesis

1. rxn03921, EC 1.2.1.-
   H2O + NAD + 1-Hydroxy-2-naphthaldehyde <=> NADH + 2 H+ + 1-Hydroxy-2-naphthoate  (cytosol)
   Genes: 1242253_._4_._peg_._1589
2. 2-formylbenzoate:NAD+ oxidoreductase, EC 1.2.1.78
   H2O + NAD + o-Formylbenzoic acid <=> NADH + 2 H+ + Phthalate  (cytosol)
   Genes: 1242253_._4_._peg_._1589
Subsystem: Polycyclic aromatic hydrocarbon degradation

1. 6-Amino-2-oxohexanoate cyclation
   2-Oxo-6-aminocaproate => H2O + H+ + delta1-Piperideine-2-carboxylate  (cytosol)
2. N2-(D-1-carboxylethyl)-L-lysine:NADP+ oxidoreductase (L-lysine-forming), EC 1.5.1.16
   H2O + NADP + Lysopine <=> NADPH + Pyruvate + L-Lysine + H+  (cytosol)
   Genes: 1242253_._4_._peg_._1816
Subsystem: Lysine degradation

1. trans-3-Chloro-2-propene-1-ol:NAD+ oxidoreductase, EC 1.1.1.1
   NAD + trans-3-Chloro-2-propene-1-ol <=> NADH + H+ + 3-Chloroallyl aldehyde  (cytosol)
   Genes: 1242253_._4_._peg_._1609 or 1242253_._4_._peg_._1724 or 1242253_._4_._peg_._740 or 1242253_._4_._peg_._786
2. cis-3-Chloro-2-propene-1-ol:NAD+ oxidoreductase, EC 1.1.1.1
   NAD + cis-3-Chloro-2-propene-1-ol <=> NADH + H+ + cis-3-Chloroallyl aldehyde  (cytosol)
   Genes: 1242253_._4_._peg_._1609 or 1242253_._4_._peg_._1724 or 1242253_._4_._peg_._740 or 1242253_._4_._peg_._786
Subsystem: Chloroalkane and chloroalkene degradation

1. S-Adenosyl-L-methionine:5,7,4'-trihydroxyflavone 4'-O-methyltransferase, EC 2.1.1.75
   S-Adenosyl-L-methionine + Apigenin <=> S-Adenosyl-homocysteine + H+ + Acacetin  (cytosol)
   Genes: 1242253_._4_._peg_._472
Subsystem: Flavone and flavonol biosynthesis

1. Farnesyl diphosphate:Isopentenyl diphosphate farnesyl cistransferase, EC 2.5.1.-
   Isopentenyldiphosphate + Farnesyldiphosphate => PPi + H+ + trans,trans,cis-Geranylgeranyl diphosphate  (cytosol)
   Genes: 1242253_._4_._peg_._75
Subsystem: rubber biosynthesis

1. nitrite:NADP+ oxidoreductase, EC 1.7.1.2, 1.7.1.3
   H2O + NADP + Nitrite <=> NADPH + H+ + Nitrate  (cytosol)
   Genes: 1242253_._4_._peg_._311
Subsystem: Nitrogen metabolism

1. dimethylallyl-diphosphate:leachianone-G 2''-dimethylallyltransferase, EC 2.5.1.71
   DMAPP + Leachianone G <=> PPi + H+ + Sophoraflavanone G  (cytosol)
   Genes: 1242253_._4_._peg_._42
Subsystem: sophoraflavanone G biosynthesis

1. Phosphoenolpyruvate:glycerone phosphotransferase, EC 2.7.1.121
   Phosphoenolpyruvate + Glycerone <=> Pyruvate + Glycerone-phosphate  (cytosol)
   Genes: 1242253_._4_._peg_._1702 or 1242253_._4_._peg_._1702 or 1242253_._4_._peg_._1703 or 1242253_._4_._peg_._1704
Subsystem: glycerol degradation V

1. rxn11040, EC 1.1.1.343, 1.1.1.44
   NAD + 6-Phospho-D-gluconate <=> NADH + CO2 + D-Ribulose5-phosphate  (cytosol)
   Genes: 1242253_._4_._peg_._1596 or 1242253_._4_._peg_._993
Subsystem: heterolactic fermentation

1. F(1)-ATPase, EC 3.6.3.14, 7.1.2.2
   ADP [cytosol] + Phosphate [cytosol] + 4 H+ [extracellular] <=> H2O [cytosol] + ATP [cytosol] + 3 H+ [cytosol]
   Genes: 1242253_._4_._peg_._1499 and 1242253_._4_._peg_._1500 and 1242253_._4_._peg_._1501 and 1242253_._4_._peg_._1502
Subsystem: ATP biosynthesis

1. alanine racemase, EC 5.1.1.1
   L-Alanine <=> D-Alanine  (cytosol)
   Genes: 1242253_._4_._peg_._680 or 1242253_._4_._peg_._458
2. D-AlanineD-Alanine ligase (ADP-forming), EC 6.3.2.4
   ATP + 2 D-Alanine => ADP + Phosphate + H+ + Ala-Ala  (cytosol)
Subsystem: D-Alanine metabolism

1. CTP:3-deoxy-D-manno-octulosonate cytidylyltransferase, EC 2.7.7.38
   CTP + KDO => PPi + H+ + CMP-KDO  (cytosol)
   Genes: 1242253_._4_._peg_._76
Subsystem: Lipopolysaccharide biosynthesis

1. D-lactate dehydrogenase, EC 1.1.-.-, 1.1.2.4, 1.1.5.-
   D-Lactate + Ubiquinone-8 => Pyruvate + Ubiquinol-8  (cytosol)
   Genes: 1242253_._4_._peg_._1739 or 1242253_._4_._peg_._562
Subsystem: superpathway of methylglyoxal degradation

1. dihydronicotinamide adenine dinucleotide-coenzyme Q reductase, EC 1.6.5.2, 1.6.5.3, 1.6.5.9
   NADH + H+ + Ubiquinone-8 => NAD + Ubiquinol-8  (cytosol)
   Genes: 1242253_._4_._peg_._350
Subsystem: aerobic respiration I (cytochrome c)

1. 2'-hydroxybiphenyl-2-sulfinate sulfohydrolase, EC 3.13.1.3
   H2O + 2'-Hydroxybiphenyl-2-sulfinate <=> Sulfite + 2-Biphenylol  (cytosol)
   Genes: 1242253_._4_._peg_._1191 or 1242253_._4_._peg_._829
Subsystem: dibenzothiophene desulfurization

1. 3-Ketolactose galactohydrolase, EC 3.2.1.23
   H2O + 3-Ketolactose <=> beta-D-Glucose + 3-Keto-beta-D-galactose  (cytosol)
   Genes: 1242253_._4_._peg_._1997
Subsystem: lactose degradation II

1. acetyl-CoA:acetoin O-acetyltransferase, EC 2.3.1.190
   NAD + CoA + ACTN <=> NADH + Acetyl-CoA + H+ + Acetaldehyde  (cytosol)
   Genes: 1242253_._4_._peg_._1934 and 1242253_._4_._peg_._1935 and 1242253_._4_._peg_._1936
Subsystem: acetoin degradation

1. (3S)-3-Hydroxyacyl-CoA:NAD+ oxidoreductase, EC 1.1.1.35
   NAD + (Hydroxymethylphenyl)succinyl-CoA <=> NADH + H+ + Benzoylsuccinyl-CoA  (cytosol)
   Genes: 1242253_._4_._peg_._1036
Subsystem: Toluene degradation

1. violaxanthin-neoxanthin isomerase (epoxide-opening), EC 5.3.99.9
   Violaxanthin <=> Neoxanthin  (cytosol)
   Genes: 1242253_._4_._peg_._1314 or 1242253_._4_._peg_._2184 or 1242253_._4_._peg_._511
2. violaxanthin-neoxanthin isomerase (epoxide-opening), EC 5.3.99.9
   9'-cis-Neoxanthin <=> 9-cis-Violaxanthin  (cytosol)
   Genes: 1242253_._4_._peg_._1314 or 1242253_._4_._peg_._2184 or 1242253_._4_._peg_._511
Subsystem: Carotenoid biosynthesis

1. Trichloroethanol:NAD+ oxidoreductase, EC 1.1.1.1
   NADH + H+ + Chloral hydrate <=> H2O + NAD + Trichloroethanol  (cytosol)
   Genes: 1242253_._4_._peg_._1609 or 1242253_._4_._peg_._1724 or 1242253_._4_._peg_._740 or 1242253_._4_._peg_._786
Subsystem: Metabolism of xenobiotics by cytochrome P450

1. CMP-N-acetylneuraminate:alpha-N-acetylneuraminyl-2,3-beta-D-galactoside alpha-2,8-N-acetylneuraminyltransferase, EC 2.4.99.8
   CMP-N-acetylneuraminate + GM3 <=> CMP + H+ + GD3  (cytosol)
   Genes: 1242253_._4_._peg_._255
2. D-Galactosyl-N-acetyl-D-galactosaminyl-(N-acetylneuraminyl)-D- galactosyl-D-glucosylceramide galactohydrolase, EC 3.2.1.23
   H2O + GM1 <=> Galactose + GM2  (cytosol)
   Genes: 1242253_._4_._peg_._1997
Subsystem: Glycosphingolipid biosynthesis - ganglio series

1. S-methylmethionine homocysteine transmethylase, EC 2.1.1.10
   Homocysteine + S-Methyl-L-methionine <=> 2 L-Methionine + H+  (cytosol)
   Genes: 1242253_._4_._peg_._1454 or 1242253_._4_._peg_._1798
Subsystem: L-methionine salvage from L-homocysteine

1. acyl-coenzyme A ligase, EC 6.2.1.3
   ATP + CoA + ocdca => PPi + AMP + H+ + strcoa  (cytosol)
   Genes: 1242253_._4_._peg_._1730
2. acyl-coenzyme A ligase, EC 6.2.1.3
   ATP + CoA + Myristic acid => PPi + AMP + H+ + Myristoyl-CoA  (cytosol)
   Genes: 1242253_._4_._peg_._1730
Subsystem: long-chain fatty acid activation

1. rxn04658, EC 1.2.1.-
   NADPH + H+ + N2-Acetyl-L-aminoadipyl-delta-phosphate => NADP + Phosphate + N2-Acetyl-L-aminoadipate semialdehyde  (cytosol)
   Genes: 1242253_._4_._peg_._1589
Subsystem: L-lysine biosynthesis V

1. D-erythro-1-(Imidazol-4-yl)glycerol 3-phosphate hydro-lyase, EC 4.2.1.19
   D-erythro-imidazol-glycerol-phosphate => H2O + imidazole acetol-phosphate  (cytosol)
   Genes: 1242253_._4_._peg_._1718
2. 5-Formiminotetrahydrofolate:L-glutamate N-formiminotransferase, EC 2.1.2.5
   L-Glutamate + 5-Formiminotetrahydrofolate <=> Tetrahydrofolate + N-Formimino-L-glutamate  (cytosol)
   Genes: 1242253_._4_._peg_._50
Subsystem: Histidine metabolism

1. 2-Oxoglutarate dehydrogenase complex, EC 1.2.1.M9, 1.2.4.2, 1.8.1.4
   NAD + CoA + 2-Oxoglutarate <=> NADH + CO2 + Succinyl-CoA  (cytosol)
   Genes: 1242253_._4_._peg_._95
Subsystem: superpathway of cytosolic glycolysis (plants), pyruvate dehydrogenase and TCA cycle

1. 5'-deoxy-5-fluorocytidine aminohydrolase, EC 3.5.4.5
   H2O + H+ + 5'-Deoxy-5-fluorocytidine <=> NH3 + Doxifluridine  (cytosol)
   Genes: 1242253_._4_._peg_._803
Subsystem: Drug metabolism - other enzymes

1. methyloxaloacetate carboxy-lyase (2-oxobutanoate-forming), EC 4.1.1.3
   CO2 + 2-Oxobutyrate <=> H+ + Methyloxaloacetate  (cytosol)
   Genes: 1242253_._4_._peg_._233
Subsystem: C5-Branched dibasic acid metabolism

1. 4-Hydroxyphenylpyruvate:oxygen oxidoreductase (decarboxylating), EC 1.2.3.13
   O2 + 2 p-hydroxyphenylpyruvate <=> 2 CO2 + 2 4-Hydroxyphenylacetate  (cytosol)
   Genes: 1242253_._4_._peg_._100 or 1242253_._4_._peg_._528
2. 3,4-Dihydroxyphenylethyleneglycol:NAD+ oxidoreductase, EC 1.1.1.1
   NAD + 3,4-Dihydroxyphenylethyleneglycol <=> NADH + H+ + 3,4-Dihydroxymandelaldehyde  (cytosol)
   Genes: 1242253_._4_._peg_._1609 or 1242253_._4_._peg_._1724 or 1242253_._4_._peg_._740 or 1242253_._4_._peg_._786
Subsystem: Tyrosine metabolism

1. ATP:Sedoheptulose 7-phosphate 1-phosphotransferase, EC 2.7.1.11
   ATP + Sedoheptulose7-phosphate <=> ADP + H+ + Sedoheptulose 1,7-bisphosphate  (cytosol)
   Genes: 1242253_._4_._peg_._151 or (1242253_._4_._peg_._2111 or 1242253_._4_._peg_._362 or 1242253_._4_._peg_._643)
Subsystem: sedoheptulose bisphosphate bypass

1. pyruvate carboxy-lyase (acetaldehyde-forming), EC 4.1.1.1
   Pyruvate + H+ <=> CO2 + Acetaldehyde  (cytosol)
   Genes: 1242253_._4_._peg_._2117 or 1242253_._4_._peg_._2117
Subsystem: pyruvate fermentation to ethanol II

1. D-glucose-6-phosphate:NADP+ 1-oxidoreductase, EC 1.1.1.363, 1.1.1.49
   NADP + D-glucose-6-phosphate <=> NADPH + H+ + 6-phospho-D-glucono-1-5-lactone  (cytosol)
   Genes: 1242253_._4_._peg_._276
Subsystem: pentose phosphate pathway (oxidative branch) I

1. geranyl-diphosphate diphosphate-lyase [(3R)-linalool-forming], EC 4.2.3.26
   H2O + Geranyldiphosphate <=> PPi + H+ + Linalool  (cytosol)
   Genes: 1242253_._4_._peg_._1773
Subsystem: Monoterpenoid biosynthesis

1. D-Arabinonate hydro-lyase, EC 4.2.1.5
   D-Arabinonate <=> H2O + 2-Dehydro-3-deoxy-D-xylonate  (cytosol)
   Genes: 1242253_._4_._peg_._1460 or 1242253_._4_._peg_._1613 or 1242253_._4_._peg_._1626 or 1242253_._4_._peg_._1627 or 1242253_._4_._peg_._2030 or 1242253_._4_._peg_._920
Subsystem: superpathway of pentose and pentitol degradation

1. 4-methyl-2-oxopentanoate:NAD+ oxidoreductase (CoA-mehtylpropanoylating), EC 1.2.1.25
   NAD + CoA + 4MOP => NADH + CO2 + Isovaleryl-CoA  (cytosol)
Subsystem: L-leucine degradation I

1. UDP-N-acetyl-D-mannosamine:N-acetyl-beta-D-glucosaminyldiphosphoundecaprenol beta-1,4-N-acetylmannosaminyltransferase, EC 2.4.1.187
   UDP-N-acetyl-D-mannosamine + Undecaprenyl diphospho N-acetyl-glucosamine => UDP + N-Acetyl-beta-D-mannosaminyl-1,4-N-acetyl-D- glucosaminyldiphosphoundecaprenol  (cytosol)
Subsystem: poly(ribitol phosphate) wall teichoic acid biosynthesis I (B. subtilis)

1. UDP-N-acetyl-D-glucosamine:undecaprenyl-phosphate N-acetyl-D-glucosamine phosphotransferase, EC 2.7.8.33
   UDP-N-acetylglucosamine + Undecaprenylphosphate => UMP + Undecaprenyl diphospho N-acetyl-glucosamine  (cytosol)
Subsystem: enterobacterial common antigen biosynthesis